Alternate Carbon and Nitrogen source, D Amino acids Metabolism in an organism or community that the file does not name
Subsystem of 17453 (SBRG/Pseudomonas_putida_GEMs), a genome-scale metabolic model of an organism or community that the file does not name. It holds 9 reactions and 3 genes.
The model file names no subsystems; reactions are grouped by the subsystem or pathway that their identifiers have in BiGG, VMH, KEGG or MetaCyc, so a group may be only a fragment of its pathway.

reaction | equation | compartment | EC | gene rule | PMID
D Amino acid dehydrogenase tyr D | FAD + H2O + D Tyrosine -> 3-(4-Hydroxyphenyl)pyruvate + FADH2 + Ammonium | cytosol | 1.4.99.1 | PP_5270 or PP_2246 | -
D Amino acid dehydrogenase val D | FAD + H2O + D Valine -> 3-Methyl-2-oxobutanoate + FADH2 + Ammonium | cytosol | 1.4.99.1 | PP_5270 or PP_2246 | -
D Amino acid dehydrogenase arg D | D-Arginine + FAD + H2O -> 2-Oxoarginine + FADH2 + Ammonium | cytosol | 1.4.99.1 | PP_5270 or PP_2246 | -
D Amino acid dehydrogenase leu D | FAD + H2O + D Leucine -> 4-Methyl-2-oxopentanoate + FADH2 + Ammonium | cytosol | 1.4.99.1 | PP_5270 or PP_2246 | -
D Amino acid dehydrogenase D met | FAD + H2O + D-Methionine -> 2-keto-4-methylthiobutyrate + FADH2 + Ammonium | cytosol | 1.4.99.1 | PP_5270 or PP_2246 | -
D Amino acid dehydrogenase orn D | FAD + H2O + D-Ornithine -> 5-Amino-2-oxopentanoate + FADH2 + Ammonium | cytosol | 1.4.99.1 | PP_5270 or PP_2246 | -
D Amino acid dehydrogenase pro D | FAD + D-Proline -> 1-Pyrroline-2-carboxylate + FADH2 + H+ | cytosol | 1.4.99.1 | PP_5270 or PP_2246 | -
Delta1 piperideine 2 carboxylate reductase | 1-Pyrroline-2-carboxylate + 2 H+ + NADPH -> NADP+ + L-Proline | cytosol | 1.5.1.21 | PP_3591 | -
D Amino acid dehydrogenase ser D | FAD + H2O + D-Serine -> FADH2 + Hydroxypyruvate + Ammonium | cytosol | 1.4.99.1 | PP_5270 | -